AGORA2 Acinetobacter baumannii WC A 92: Thiamine metabolism
Organism: Acinetobacter baumannii WC A 92
13 reactions and 14 genes.

1. 4-amino-5-hydroxymethyl-2-methylpyrimidine synthetase (AHMMPS)
   5-amino-1-(5-phospho-D-ribosyl)imidazole + H2O => 4-Amino-5-hydroxymethyl-2-methylpyrimidine + glycolaldehyde + 0.5 O2 + phosphate  (cytosol)
   Genes: ACINWCA92_RS14070
   MetaNetX MNXR80464

2. hydroxymethylpyrimidine kinase (ATP) (HMPK1), EC 2.7.1.49
   4-Amino-5-hydroxymethyl-2-methylpyrimidine + ATP => 4-Amino-2-methyl-5-phosphomethylpyrimidine + ADP + H+  (cytosol)
   Genes: ACINWCA92_RS22510
   MetaNetX MNXR2985

3. phosphomethylpyrimidine kinase (PMPK), EC 2.7.4.7
   4-Amino-2-methyl-5-phosphomethylpyrimidine + ATP => 2-Methyl-4-amino-5-hydroxymethylpyrimidine diphosphate + ADP  (cytosol)
   Genes: 903931.3.3615_18.peg
   MetaNetX MNXR69768

4. thiamine-phosphate diphosphorylase (TMPPP), EC 2.5.1.3
   2-Methyl-4-amino-5-hydroxymethylpyrimidine diphosphate + 4-Methyl-5-(2-phosphoethyl)-thiazole + H+ => Diphosphate + Thiamin monophosphate  (cytosol)
   Genes: ACINWCA92_RS22825
   MetaNetX MNXR55960

5. thiamine-phosphate kinase (TMPK), EC 2.7.4.16
   ATP + Thiamin monophosphate => ADP + Thiamine diphosphate  (cytosol)
   Genes: ACINWCA92_RS06105

6. Thiamine-phosphate diphosphorylase (TMPPP_1)
   2-Methyl-4-amino-5-hydroxymethylpyrimidine diphosphate + 4-Methyl-5-[2-(phosphonooxy)ethyl]-1,3-thiazole-2-carboxylate + 2 H+ <=> CO2 + Diphosphate + Thiamin monophosphate  (cytosol)
   Genes: 903931.3.3675_5.peg

7. 4-amino-2-methyl-5-phosphomethylpyrimidine synthetase (AMPMS2)
   5-amino-1-(5-phospho-D-ribosyl)imidazole + H2O + NAD+ => 4-Amino-2-methyl-5-phosphomethylpyrimidine + 2 Formate + 3 H+ + NADH  (cytosol)
   MetaNetX MNXR68362

8. 4-amino-2-methyl-5-phosphomethylpyrimidine synthetase (AMPMS3)
   5-amino-1-(5-phospho-D-ribosyl)imidazole + S-Adenosyl-L-methionine => 4-Amino-2-methyl-5-phosphomethylpyrimidine + carbon monoxide + 5-Deoxyadenosine + Formate + 2 H+ + L-methionine  (cytosol)
   Genes: 903931.3.1889_16.peg

9. Glycine oxidase (GLYO), EC 1.4.3.19
   Glycine + O2 => Hydrogen peroxide + Iminoglycine  (cytosol)
   Genes: 903931.3.1467.peg
   MetaNetX MNXR94114

10. Thiazole synthase (DXYTST)
   1-deoxy-D-xylulose 5-phosphate + Iminoglycine + Thiocarboxy-[ThiS protein] <=> 2-[(2R,5Z)-2-Carboxy-4-methylthiazol-5(2H)-ylidene]ethyl phosphate + 2 H2O + H+ + [ThiS protein]  (cytosol)
   Genes: 903931.3.2021.peg

11. Glycine oxidase (GLYO1), EC 1.4.3.19, 1.4.3.3
   Glycine + H2O + O2 => glyoxylate + Hydrogen peroxide + Ammonium  (cytosol)
   Genes: ACINWCA92_RS12005

12. hydroxyethylthiazole kinase (HETZK), EC 2.7.1.50
   4-Methyl-5-(2-hydroxyethyl)-thiazole + ATP => 4-Methyl-5-(2-phosphoethyl)-thiazole + ADP + H+  (cytosol)
   Genes: ACINWCA92_RS17750
   MetaNetX MNXR2946

13. thiazole phosphate synthesis (THZPSN)
   ATP + L-cysteine + 1-deoxy-D-xylulose 5-phosphate + L-tyrosine => 4-Hydroxy-benzyl alcohol + 4-Methyl-5-(2-phosphoethyl)-thiazole + L-alanine + AMP + CO2 + H2O + H+ + Diphosphate  (cytosol)
   Genes: ACINWCA92_RS07885 and ACINWCA92_RS14760 and unknown gene and ACINWCA92_RS14755 and unknown genes
   MetaNetX MNXR69971

Genes: ACINWCA92_RS14070, 903931.3.1889_16.peg, 903931.3.2021.peg, 903931.3.1467.peg, ACINWCA92_RS12005, ACINWCA92_RS17750, ACINWCA92_RS22510, 903931.3.3615_18.peg, ACINWCA92_RS07885, ACINWCA92_RS14760, ACINWCA92_RS14755, ACINWCA92_RS06105, ACINWCA92_RS22825, 903931.3.3675_5.peg